1674828.0 (lanl/friendlyNets): Lysine biosynthesis
Organism: Bacteroidales bacterium Bact_14
11 reactions and 11 genes.
The model file names no subsystems; reactions are grouped by the subsystem or pathway that their identifiers have in BiGG, VMH, KEGG or MetaCyc, so a group may be only a fragment of its pathway.

1. N6-(L-1,3-Dicarboxypropyl)-L-lysine:NADP+ oxidoreductase (rxn01663_c0), EC 1.5.1.10
   NADP + Saccharopine + H2O ⇌ NADPH + 2-Aminoadipate 6-semialdehyde + L-Glutamate + H+  (cytosol)
   Genes: MDA3821529.1

2. N-Succinyl-L-2,6-diaminoheptanedioate:2-oxoglutarate amino-transferase (rxn03087_c0), EC 2.6.1.17
   L-Glutamate + N-Succinyl-L-2-amino-6-oxopimelate → 2-Oxoglutarate + N-Succinyl-L-2,6-diaminopimelate  (cytosol)

3. N-Succinyl-LL-2,6-diaminoheptanedioate amidohydrolase (rxn01973_c0), EC 3.5.1.18
   N-Succinyl-L-2,6-diaminopimelate + H2O ⇌ LL-2,6-Diaminopimelate + Succinate  (cytosol)
   Genes: MDA3823618.1

4. LL-2,6-Diaminoheptanedioate 2-epimerase (rxn01974_c0), EC 5.1.1.7
   LL-2,6-Diaminopimelate → meso-2,6-Diaminopimelate  (cytosol)

5. UDP-N-acetylmuramoyl-L-alanyl-D-glutamate:(L)-meso-2,6-diaminoheptanedioate gamma-ligase (ADP-forming) (rxn02011_c0), EC 6.3.2.13
   meso-2,6-Diaminopimelate + UDP-N-acetylmuramoyl-L-alanyl-D-glutamate + ATP → UDP-N-acetylmuramoyl-L-alanyl-D-gamma-glutamyl-meso-2-6-diaminopimelate + ADP + Phosphate + H+  (cytosol)
   Genes: MDA3823565.1

6. UDP-N-acetylmuramoyl-L-alanyl-D-glutamyl-meso-2,6-diaminoheptanedioate:D-alanyl-D-alanine ligase(ADP-forming) (rxn03164_c0), EC 6.3.2.10, 6.3.2.15
   ATP + Ala-Ala + UDP-N-acetylmuramoyl-L-alanyl-D-gamma-glutamyl-meso-2-6-diaminopimelate → ADP + Phosphate + H+ + UDP-N-acetylmuramoyl-L-alanyl-D-glutamyl-6-carboxy-L-lysyl-D-alanyl- D-alanine  (cytosol)
   Genes: MDA3821583.1 or MDA3823487.1 or MDA3823062.1

7. meso-2,6-diaminoheptanedioate carboxy-lyase (L-lysine-forming) (rxn00313_c0), EC 4.1.1.20
   H+ + meso-2,6-Diaminopimelate → CO2 + L-Lysine  (cytosol)
   Genes: MDA3823833.1 or MDA3823953.1 or MDA3823576.1

8. L-aspartate-4-semialdehyde hydro-lyase [adding pyruvate and cyclizing; (2S,4S)-4-hydroxy-2,3,4,5-tetrahydrodipicolinate-forming] (rxn40037_c0), EC 4.3.3.7
   Pyruvate + L-Aspartate4-semialdehyde ⇌ (2S,4S)-4-Hydroxy-2,3,4,5-tetrahydrodipicolinate + H2O + H+  (cytosol)
   Genes: MDA3823982.1

9. rxn03012 (rxn03012_c0), EC 3.5.99.-
   L-2-Amino-6-oxopimelate → H2O + H+ + tetrahydrodipicolinate  (cytosol)

10. Succinyl-CoA:2,3,4,5-tetrahydropyridine-2,6-dicarboxylate N-succinyltransferase (rxn03031_c0), EC 2.3.1.117
   tetrahydrodipicolinate + H2O + Succinyl-CoA → N-Succinyl-L-2-amino-6-oxopimelate + CoA  (cytosol)
   Genes: MDA3822907.1

11. 2,3,4,5-Tetrahydrodipicolinate:NADP+ oxidoreductase (rxn02929_c0), EC 1.3.1.26
   NADPH + H+ + Dihydrodipicolinate → NADP + tetrahydrodipicolinate  (cytosol)